One subsystem of AGORA2 Staphylococcus aureus subsp aureus VH60, a genome-scale metabolic model of Staphylococcus aureus subsp aureus VH60, version 2.01: 22 reactions and 23 genes.

1. aspartate kinase, irreversible
   L-aspartate + ATP -> 4-Phospho-L-aspartate + ADP  (cytosol)
   Genes: 1226740.3.2459.peg or 1226740.3.666.peg

2. aspartate-semialdehyde dehydrogenase, EC 1.2.1.11
   L-Aspartate 4-semialdehyde + NADP+ + phosphate <-> 4-Phospho-L-aspartate + H+ + NADPH  (cytosol)
   Genes: 1226740.3.667_2.peg

3. choline dehydrogenase, EC 1.1.1.-, 1.1.1.1
   Choline + NAD+ -> betaine aldehyde + H+ + NADH  (cytosol)
   Genes: B705_RS0100590

4. betaine-aldehyde dehydrogenase, EC 1.2.1.8
   betaine aldehyde + H2O + NAD+ -> glycine betaine + 2 H+ + NADH  (cytosol)
   Genes: B705_RS0100595

5. betaine-aldehyde dehydrogenase, EC 1.2.1.8
   betaine aldehyde + H2O + NADP+ -> glycine betaine + 2 H+ + NADPH  (cytosol)
   Genes: B705_RS0100595

6. glycerate dehydrogenase, EC 1.1.1.29
   H+ + 3-hydroxypyruvate + NADH <-> D-glycerate + NAD+  (cytosol)
   Genes: B705_RS0104400 or B705_RS0102965

7. Glycerate dehydrogenase (NADP), EC 1.1.1.79, 1.1.1.81
   H+ + 3-hydroxypyruvate + NADPH <-> D-glycerate + NADP+  (cytosol)
   Genes: B705_RS0104400 or B705_RS0102965

8. homoserine dehydrogenase (NADH), EC 1.1.1.3
   L-homoserine + NAD+ <-> L-Aspartate 4-semialdehyde + H+ + NADH  (cytosol)
   Genes: 1226740.3.2460.peg

9. homoserine dehydrogenase (NADPH), EC 1.1.1.3
   L-homoserine + NADP+ <-> L-Aspartate 4-semialdehyde + H+ + NADPH  (cytosol)
   Genes: 1226740.3.2460.peg

10. homoserine kinase, EC 2.7.1.39
   ATP + L-homoserine -> ADP + H+ + O-phosphonato-L-homoserine(2-)  (cytosol)
   Genes: 1226740.3.2462_6.peg

11. Threonine Synthase, EC 4.2.3.1
   H2O + O-phosphonato-L-homoserine(2-) -> phosphate + L-threonine  (cytosol)
   Genes: 1226740.3.2461.peg

12. Threonine aldolase
   L-threonine -> Acetaldehyde + Glycine  (cytosol)
   Genes: 1226740.3.2448.peg

13. glycine-cleavage complex, EC 1.4.4.2
   Glycine + H+ + Lipoylprotein -> S-Aminomethyldihydrolipoylprotein + CO2  (cytosol)
   Genes: B705_RS0110655 or B705_RS0110660

14. glycine cleavage complex, EC 2.1.2.10
   S-Aminomethyldihydrolipoylprotein + 5,6,7,8-Tetrahydrofolate -> Dihydrolipolprotein + 5,10-Methylenetetrahydrofolate + Ammonium  (cytosol)
   Genes: B705_RS0104255 and B705_RS0110665

15. glycine-cleavage complex, EC 1.8.1.4
   Dihydrolipolprotein + NAD+ -> H+ + Lipoylprotein + NADH  (cytosol)
   Genes: (B705_RS0104255 and unknown gene) or (B705_RS0104255 and B705_RS0110655 and B705_RS0110660)

16. Glycine Hydroxymethyltransferase, Reversible, EC 2.1.2.1
   L-serine + 5,6,7,8-Tetrahydrofolate <-> Glycine + H2O + 5,10-Methylenetetrahydrofolate  (cytosol)
   Genes: 1226740.3.607.peg

17. glycine C-acetyltransferase irreversible
   Acetyl-CoA + Glycine -> L-2-amino-3-oxobutanoic acid + CoA  (cytosol)
   Genes: 1226740.3.2179_4.peg

18. L-threonine dehydrogenase, EC 1.1.1.103
   NAD+ + L-threonine -> L-2-amino-3-oxobutanoic acid + H+ + NADH  (cytosol)
   Genes: 1226740.3.2176.peg

19. L-Threonine Deaminase, EC 4.3.1.19
   L-threonine -> 2-Oxobutanoate + Ammonium  (cytosol)
   Genes: 1226740.3.1332_3.peg or 1226740.3.1781_2.peg

20. 3-Phospho-D-glycerateNAD+ 2-oxidoreductase, EC 1.1.1.95
   3-Phospho-D-glycerate + NAD+ <-> 3-phosphonatooxypyruvate(3-) + H+ + NADH  (cytosol)
   Genes: B705_RS0112255

21. Phosphoserine Transaminase, EC 2.6.1.52
   3-phosphonatooxypyruvate(3-) + L-glutamate -> 2-Oxoglutarate + O-Phospho-L-serine  (cytosol)
   Genes: 1226740.3.2242_3.peg

22. Phosphoserine Phosphatase (L-Serine), EC 3.1.3.3
   H2O + O-Phospho-L-serine -> phosphate + L-serine  (cytosol)
   Genes: 1226740.3.1111_4.peg

Genes: 1226740.3.667_2.peg, 1226740.3.2459.peg, 1226740.3.666.peg, B705_RS0100595, B705_RS0100590, B705_RS0110655, B705_RS0110660, B705_RS0104255, B705_RS0110665, 1226740.3.607.peg, 1226740.3.2179_4.peg, B705_RS0104400, B705_RS0102965, 1226740.3.2460.peg, 1226740.3.2462_6.peg, B705_RS0112255, 1226740.3.2242_3.peg, 1226740.3.1111_4.peg, 1226740.3.2448.peg, 1226740.3.2176.peg, 1226740.3.1332_3.peg, 1226740.3.1781_2.peg, 1226740.3.2461.peg

Subsystem: Glycine, serine, alanine, and threonine metabolism